Lysine metabolism in Homo sapiens
Subsystem of blankName (saracardoso/Metabolic_Models), a genome-scale metabolic model of Homo sapiens. It holds 37 reactions and 46 genes.

1. MAR04239, EC 1.2.4.2
   2-oxoadipate + CoA + NAD+ -> CO2 + glutaryl-CoA + NADH  (mitochondria)
   Genes: DLD and OGDH and DLST
   Evidence: PMID 10676873 Closed in the default model.

2. Acyl Coenzyme A Dehydrogenase for Glutaryl Coenzyme A, Forming Trans-Delta-2-Glutaryl Coenzyme A (MAR11513)
   FAD + glutaryl-CoA -> FADH2 + Trans-Delta-2-Glutaryl Coenzyme A  (mitochondria)
   Evidence: PMID 16573641, 18348873, 16111821

3. Acyl Coenzyme A Dehydrogenase for Glutaryl Coenzyme A, Forming 3-Hydroxy-Glutaryl Coenzyme A (MAR11514)
   H2O + Trans-Delta-2-Glutaryl Coenzyme A -> 3-Hydroxy-Glutaryl Coenzyme A  (mitochondria)
   Evidence: PMID 16573641, 18348873, 16111821

4. Formation of 3-Hydroxy-Glutarate (MAR11515)
   H2O + 3-Hydroxy-Glutaryl Coenzyme A -> CoA + H+ + 3-Hydroxy-Glutarate  (mitochondria)
   Evidence: PMID 16573641, 18348873, 16111821

5. Formation of Glutaconyl Coenzyme A (MAR11520)
   FAD + glutaryl-CoA -> FADH2 + Glutaconyl Coenzyme A  (mitochondria)
   Evidence: PMID 16573641, 18348873, 16111821, 15922108 Closed in the default model.

6. Formation of Glutaconic Acid (MAR11521)
   H2O + Glutaconyl Coenzyme A -> CoA + H+ + Glutaconate  (mitochondria)
   Evidence: PMID 16573641, 18348873, 16111821, 15922108 Closed in the default model.

7. MAR04596, EC 2.6.1.39
   2-oxoadipate + glutamate -> AKG + L-2-aminoadipate  (cytosol)
   Genes: AADAT
   Evidence: PMID 8087205 Closed in the default model.

8. MAR06979, EC 1.14.11.8
   AKG + N6,N6,N6-trimethyl-L-lysine + O2 -> 3-hydroxy-N6,N6,N6-trimethyl-L-lysine + CO2 + succinate  (cytosol)
   Genes: TMLHE

9. MAR06980, EC 2.1.2.1
   3-hydroxy-N6,N6,N6-trimethyl-L-lysine + H+ -> 4-trimethylammoniobutanal + glycine  (cytosol)
   Genes: SHMT2

10. MAR06981, EC 1.2.1.47
   4-trimethylammoniobutanal + H2O + NAD+ -> gamma-butyrobetaine + 2 H+ + NADH  (cytosol)
   Genes: ALDH9A1

11. MAR06982, EC 1.4.11.1
   AKG + gamma-butyrobetaine + O2 -> CO2 + L-carnitine + succinate  (cytosol)
   Genes: BBOX1 Closed in the default model.

12. MAR04599, EC 1.2.4.2
   2-oxoadipate + H+ + lipoamide -> CO2 + S-glutaryldihydrolipoamide  (mitochondria)
   Genes: OGDH or DHTKD1 or OGDHL
   Evidence: PMID 10676873

13. MAR06415, EC 2.3.1.61
   CoA + S-glutaryldihydrolipoamide -> dihydrolipoamide + glutaryl-CoA  (mitochondria)
   Genes: DLST
   Evidence: PMID 9620315

14. MAR04740, EC 1.14.17.1
   1-piperideine-6-carboxylate + H+ + H2O -> 2-aminoadipate 6-semialdehyde  (cytosol)
   Evidence: PMID 3443096, 3443096, 7759508, 7759508, 9763470, 3443096, 7759508, 3443096, 9763470, 7759508, 3443096, 9763470, 7759508, 9763470, 3443096, 9763470, 7759508, 3443096, 3443096, 9763470, 7759508, 9763470, 7759508, 3443096, 9763470, 7759508, 3443096, 9763470, 7759508, 9763470 Closed in the default model.

15. MAR04737, EC 1.2.1.31
   2-aminoadipate 6-semialdehyde + H2O + NAD+ -> 2 H+ + L-2-aminoadipate + NADH  (cytosol)
   Genes: ALDH7A1
   Evidence: PMID 2160277

16. MAR08017
   H2O + lysine + O2 -> 6-amino-2-oxohexanoate + H+ + H2O2 + NH3  (peroxisome)

17. MAR08018
   6-amino-2-oxohexanoate -> delta1-piperideine-2-carboxylate + H2O  (peroxisome)

18. MAR08019
   delta1-piperideine-2-carboxylate + H+ + NADH -> L-pipecolate + NAD+  (peroxisome)

19. MAR08021, EC 1.5.3.1, 1.5.3.7
   L-pipecolate + O2 -> 1-piperideine-6-carboxylate + H+ + H2O2  (peroxisome)
   Genes: PIPOX Closed in the default model.

20. MAR08025, EC 2.1.1.43
   [protein]-L-lysine + SAM -> H+ + histone-N6-methyl-L-lysine + SAH  (nucleus)
   Genes: (KMT2C and KMT2B) or (KMT2C and KMT2D) or KMT2E or SETD1A or SUV39H1 or DOT1L or EZH2 or EZH1 or NSD2 or KMT5B or ASH1L or KMT2A or KMT5C or SETDB2 or SETD1B or SETDB1 or SETD7 or NSD3 or SUV39H2 or NSD1 or SETMAR or EHMT1 or SETD2 or KMT5A or EHMT2

21. MAR08026, EC 2.1.1.43
   histone-N6-methyl-L-lysine + SAM -> [protein]-N6,N6-dimethyl-L-lysine + H+ + SAH  (nucleus)
   Genes: (KMT2C and KMT2B) or (KMT2C and KMT2D) or KMT2E or SETD1A or SUV39H1 or DOT1L or EZH2 or EZH1 or NSD2 or KMT5B or ASH1L or KMT2A or KMT5C or SETDB2 or SETD1B or SETDB1 or SETD7 or NSD3 or SUV39H2 or NSD1 or SETMAR or EHMT1 or SETD2 or KMT5A or EHMT2

22. MAR08027, EC 2.1.1.43
   [protein]-N6,N6-dimethyl-L-lysine + SAM -> [protein]-N6,N6,N6-trimethyl-L-lysine + H+ + SAH  (nucleus)
   Genes: (KMT2C and KMT2B) or (KMT2C and KMT2D) or KMT2E or SETD1A or SUV39H1 or DOT1L or EZH2 or EZH1 or NSD2 or KMT5B or ASH1L or KMT2A or KMT5C or SETDB2 or SETD1B or SETDB1 or SETD7 or NSD3 or SUV39H2 or NSD1 or SETMAR or EHMT1 or SETD2 or KMT5A or EHMT2

23. MAR08029, EC 3.4.21.89, 3.4.-.-
   [protein]-N6,N6,N6-trimethyl-L-lysine + H2O -> H+ + N6,N6,N6-trimethyl-L-lysine + [protein]  (endoplasmic reticulum)
   Genes: SPCS1 and SPCS2 and SPCS3 and SEC11A and SEC11C

24. Hydroxylation of 2-Oxoadipate (MAR09935), EC 1.1.1.172
   2-oxoadipate + H+ + NADH -> NAD+ + 2-Hydroxyadipic Acid  (cytosol)
   Evidence: PMID 21962087 Closed in the default model.

25. Hydrolysis of Acetyl-Lysine (MAR09952), EC 3.5.1.17
   H2O + Acetyl-L-Lysine -> acetate + lysine  (cytosol)
   Evidence: PMID 21962087 Closed in the default model.

26. MAR06974
   [protein] + lysine -> [protein]-L-lysine + H2O  (cytosol)

27. MAR06975, EC 2.1.1.43
   [protein]-L-lysine + SAM -> [protein]-N6-methyl-L-lysine + H+ + SAH  (cytosol)
   Genes: (KMT2C and KMT2B) or (KMT2C and KMT2D) or KMT2E or SETD1A or SUV39H1 or DOT1L or NSD2 or KMT5B or ASH1L or KMT2A or KMT5C or SETDB2 or SETD1B or SETDB1 or SETD7 or NSD3 or SUV39H2 or NSD1 or SETMAR or EHMT1 or SETD2 or KMT5A or SMYD3 or EHMT2

28. MAR06976, EC 2.1.1.43
   [protein]-N6-methyl-L-lysine + SAM -> [protein]-N6,N6-dimethyl-L-lysine + H+ + SAH  (cytosol)
   Genes: (KMT2C and KMT2B) or (KMT2C and KMT2D) or KMT2E or SETD1A or SUV39H1 or DOT1L or NSD2 or KMT5B or ASH1L or KMT2A or KMT5C or SETDB2 or SETD1B or SETDB1 or SETD7 or NSD3 or SUV39H2 or NSD1 or SETMAR or EHMT1 or SETD2 or KMT5A or SMYD3 or EHMT2

29. MAR06977, EC 2.1.1.43
   [protein]-N6,N6-dimethyl-L-lysine + SAM -> [protein]-N6,N6,N6-trimethyl-L-lysine + H+ + SAH  (cytosol)
   Genes: (KMT2C and KMT2B) or (KMT2C and KMT2D) or KMT2E or SETD1A or SUV39H1 or DOT1L or NSD2 or KMT5B or ASH1L or KMT2A or KMT5C or SETDB2 or SETD1B or SETDB1 or SETD7 or NSD3 or SUV39H2 or NSD1 or SETMAR or EHMT1 or SETD2 or KMT5A or SMYD3 or EHMT2

30. MAR06978, EC 3.4.21.89, 3.4.-.-
   [protein]-N6,N6,N6-trimethyl-L-lysine + H2O -> [protein] + H+ + N6,N6,N6-trimethyl-L-lysine  (cytosol)
   Genes: SPCS1 and SPCS2 and SPCS3 and SEC11A and SEC11C

31. Formation of Homocitrulline (MAR09940), EC 2.1.3.8
   carbamoyl-phosphate + lysine <-> H+ + Pi + Homocitrulline  (cytosol)
   Evidence: PMID 21962087

32. Acetylation of Lysine (MAR10358)
   acetyl-CoA + lysine -> CoA + H+ + Acetyl-L-Lysine  (mitochondria)
   Evidence: PMID 21962087 Closed in the default model.

33. MAR04288, EC 1.5.1.8
   AKG + H+ + lysine + NADPH -> H2O + NADP+ + saccharopine  (mitochondria)
   Genes: AASS

34. MAR04667, EC 1.5.1.9
   H2O + NAD+ + saccharopine -> 2-aminoadipate 6-semialdehyde + glutamate + H+ + NADH  (mitochondria)
   Genes: AASS or SCCPDH
   Evidence: PMID 235294, 4774398

35. MAR04739, EC 1.2.1.31
   2-aminoadipate 6-semialdehyde + H2O + NAD+ -> 2 H+ + L-2-aminoadipate + NADH  (mitochondria)
   Genes: ALDH7A1

36. MAR04597, EC 2.6.1.39
   2-oxoadipate + glutamate <-> AKG + L-2-aminoadipate  (mitochondria)
   Genes: AADAT
   Evidence: PMID 8087205

37. MAR04668, EC 1.5.1.10
   H2O + NADP+ + saccharopine -> 2-aminoadipate 6-semialdehyde + glutamate + H+ + NADPH  (mitochondria)
   Genes: AASS
   Evidence: PMID 2117549